One subsystem of Path2Models BMID000000141864, a genome-scale metabolic model of Maricaulis maris (strain MCS10): 21 reactions and 18 genes.
The model assigns no subsystems; reactions are grouped by the KEGG pathway of their KEGG reaction, so a group may be only a fragment of its pathway. Arrows are two-way because the pipeline did not curate directions.

1. S-adenosyl-L-methionine:3-(all-trans-octaprenyl)benzene-1,2-diol 2-O-methyltransferase, EC 2.1.1.222, 2.1.1.64
   H(+) + 2-methoxy-6-(all-trans-octaprenyl)phenol + S-adenosyl-L-homocysteine <=> S-adenosyl-L-methionine + 3-(all-trans-octaprenyl)benzene-1,2-diol  (intracellular)
   Genes: Mmar10_2260 or MetaCyc_GHNB_2309_MONOMER

2. R04987, EC 1.14.13.-
   3-(all-trans-octaprenyl)benzene-1,2-diol + H2O + NADP(+) <=> H(+) + 2-octaprenylphenol + dioxygen + NADPH  (intracellular)
   Genes: Mmar10_3072 or MetaCyc_GHNB_3125_MONOMER

3. 3-octaprenyl-4-hydroxybenzoate carboxy-lyase, EC 4.1.1.-
   H(+) + 4-hydroxy-3-octaprenylbenzoate <=> CO(2) + 2-octaprenylphenol  (intracellular)
   Genes: Mmar10_2251 or Mmar10_2570 or MetaCyc_GHNB_2300_MONOMER or MetaCyc_GHNB_2622_MONOMER

4. 4-hydroxy-3-polyprenylbenzoate carboxy-lyase, EC 4.1.1.-
   H(+) + 4-Hydroxy-3-polyprenylbenzoate <=> CO(2) + 2-Polyprenylphenol  (intracellular)
   Genes: Mmar10_2251 or Mmar10_2570

5. 2-polyprenylphenol,NADPH:oxygen oxidoreductase (6-hydroxylating)
   H2O + NADP(+) + 2-Polyprenyl-6-hydroxyphenol <=> H(+) + dioxygen + 2-Polyprenylphenol + NADPH  (intracellular)
   Genes: Mmar10_3072

6. 4-Hydroxyphenylpyruvate:oxygen oxidoreductase (hydroxylating,decarboxylating), EC 1.13.11.27
   CO(2) + homogentisate <=> 3-(4-hydroxyphenyl)pyruvate + dioxygen  (intracellular)
   Genes: Mmar10_0336 or MetaCyc_GHNB_342_MONOMER

7. L-tyrosine:2-oxoglutarate aminotransferase, EC 2.6.1.1, 2.6.1.5, 2.6.1.57, 2.6.1.9
   2-oxoglutarate + L-tyrosine zwitterion <=> 3-(4-hydroxyphenyl)pyruvate + L-glutamate  (intracellular)
   Genes: Mmar10_2149 or Mmar10_2379

8. R08775, EC 1.14.13.-
   H2O + NADP(+) + 2-Polyprenyl-3-methyl-5-hydroxy-6-methoxy-1,4-benzoquinone <=> H(+) + dioxygen + NADPH + 2-Polyprenyl-3-methyl-6-methoxy-1,4-benzoquinone  (intracellular)
   Genes: Mmar10_2348

9. R08774, EC 2.1.1.201
   S-adenosyl-L-homocysteine + 2-Polyprenyl-3-methyl-6-methoxy-1,4-benzoquinone <=> S-adenosyl-L-methionine + 2-Polyprenyl-6-methoxy-1,4-benzoquinone  (intracellular)
   Genes: Mmar10_3074

10. R08773, EC 1.14.13.-
   H2O + 2-Polyprenyl-6-methoxy-1,4-benzoquinone <=> dioxygen + 2-Polyprenyl-6-methoxyphenol  (intracellular)
   Genes: Mmar10_2943

11. S-adenosyl-L-methionine:3-polyprenylcatechol 1-O-methyltransferase, EC 2.1.1.222
   H(+) + S-adenosyl-L-homocysteine + 2-Polyprenyl-6-methoxyphenol <=> S-adenosyl-L-methionine + 2-Polyprenyl-6-hydroxyphenol  (intracellular)
   Genes: Mmar10_2260

12. R08781, EC 2.1.1.114, 2.1.1.64
   S-adenosyl-L-homocysteine + Ubiquinone <=> S-adenosyl-L-methionine + 2-Polyprenyl-3-methyl-5-hydroxy-6-methoxy-1,4-benzoquinone  (intracellular)
   Genes: Mmar10_2260

13. R05614, EC 2.1.1.64
   H(+) + S-adenosyl-L-homocysteine + Ubiquinone-8 <=> S-adenosyl-L-methionine + 5-hydroxy-6-methoxy-3-methyl-2-octaprenyl-1,4-benzoquinone  (intracellular)
   Genes: Mmar10_2260

14. R06859, EC 2.1.1.163
   H(+) + Phylloquinone + S-adenosyl-L-homocysteine <=> S-adenosyl-L-methionine + demethylphylloquinone  (intracellular)
   Genes: Mmar10_3074

15. S-adenosyl-L-methione:demethylmenaquinone methyltransferase, EC 2.1.1.163
   H(+) + S-adenosyl-L-homocysteine + Menaquinone <=> S-adenosyl-L-methionine + 2-Demethylmenaquinone  (intracellular)
   Genes: Mmar10_3074

16. methyltransferase, EC 2.1.1.163, 2.1.1.201
   H(+) + S-adenosyl-L-homocysteine + 2-Octaprenyl-3-methyl-6-methoxy-1,4-benzoquinone <=> S-adenosyl-L-methionine + 6-methoxy-2-octaprenyl-1,4-benzoquinone  (intracellular)
   Genes: Mmar10_3074

17. R04989, EC 1.14.13.-
   2-methoxy-6-(all-trans-octaprenyl)phenol + dioxygen + NADPH <=> 6-methoxy-2-octaprenyl-1,4-benzoquinone + H2O + NADP(+)  (intracellular)
   Genes: Mmar10_2943

18. R04984, EC 1.14.13.-
   H(+) + H2O + NADP(+) + 2-Hexaprenyl-3-methyl-5-hydroxy-6-methoxy-1,4-benzoquinone <=> H(+) + dioxygen + NADPH + 2-Hexaprenyl-3-methyl-6-methoxy-1,4-benzoquinone  (intracellular)
   Genes: Mmar10_2348

19. 4-Hydroxybenzoyl-CoA hydrolase, EC 3.1.2.23
   H2O + 4-hydroxybenzoyl-CoA(4-) <=> H(+) + CoA + 4-hydroxybenzoate  (intracellular)
   Genes: MetaCyc_GHNB_2472_MONOMER

20. Polyisopentenylpyrolinate:4-hydroxybenzoate nonaprenyltransferase, EC 2.5.1.-, 2.5.1.39
   H(+) + diphosphate(3-) + 4-Hydroxy-3-polyprenylbenzoate <=> 4-hydroxybenzoate + all-trans-Polyprenyl diphosphate  (intracellular)
   Genes: Mmar10_2242

21. all-trans-octaprenyl-diphosphate:4-hydroxybenzoate 3-octaprenyltransferase, EC 2.5.1.-, 2.5.1.39
   4-hydroxybenzoate + all-trans-Octaprenyl diphosphate <=> diphosphate(3-) + 4-hydroxy-3-octaprenylbenzoate  (intracellular)
   Genes: Mmar10_2242 or MetaCyc_GHNB_2291_MONOMER

Subsystem: Ubiquinone and other terpenoid-quinone biosynthesis